Reactions with no subsystem in Escherichia coli MS 21-1 (part 2 of 3)
Subsystem of Escherichia_15 (cgj-tang/MAMBO_MCMC_run), a genome-scale metabolic model of Escherichia coli MS 21-1. It holds 429 reactions and 302 genes.

131. 14-methyl-3-oxo-pentadecanoyl-ACP:NADP+ oxidoreductase, EC 1.1.1.0
   NADPH + H+ + 14-methyl-3-oxo-pentadecanoyl-ACP <=> NADP + 14-methyl-3-hydroxy-pentadecanoyl-ACP  (cytosol_0)
   Genes: (fig|749527.3.peg.1259) or (fig|749527.3.peg.3338) or (fig|749527.3.peg.2683)

132. 5-methyl-hexanoyl-ACP:malonyl-[acyl-carrier-protein] C-acyltransferase (decarboxylating), EC 2.3.1.0
   Malonyl-acyl-carrierprotein- + 5-methyl-hexanoyl-ACP => CO2 + ACP + 7-methyl-3-oxo-octanoyl-ACP  (cytosol_0)
   Genes: (fig|749527.3.peg.3340) and (fig|749527.3.peg.3336)

133. 7-methyl-3-oxo-octanoyl-ACP:NADP+ oxidoreductase, EC 1.1.1.0
   NADPH + H+ + 7-methyl-3-oxo-octanoyl-ACP <=> NADP + 7-methyl-3-hydroxy-octanoyl-ACP  (cytosol_0)
   Genes: (fig|749527.3.peg.3338) or (fig|749527.3.peg.2683) or (fig|749527.3.peg.1259)

134. 7-methyl-3-hydroxy-octanoyl-ACP hydro-lyase, EC 4.2.1.0
   7-methyl-3-hydroxy-octanoyl-ACP => H2O + 7-methyl-trans-oct-2-enoyl-ACP  (cytosol_0)
   Genes: unknown gene

135. 7-methyl-trans-oct-2-enoyl-ACP:NAD+ oxidoreductase (A-specific), EC 1.3.1.0
   NADH + H+ + 7-methyl-trans-oct-2-enoyl-ACP => NAD + 7-methyl-octanoyl-ACP  (cytosol_0)
   Genes: fig|749527.3.peg.406

136. 4-methyl-hexanoyl-ACP:malonyl-[acyl-carrier-protein] C-acyltransferase (decarboxylating), EC 2.3.1.0
   Malonyl-acyl-carrierprotein- + 4-methyl-hexanoyl-ACP => CO2 + ACP + 6-methyl-3-oxo-octanoyl-ACP  (cytosol_0)
   Genes: (fig|749527.3.peg.3340) and (fig|749527.3.peg.3336)

137. 6-methyl-3-oxo-octanoyl-ACP:NADP+ oxidoreductase, EC 1.1.1.0
   NADPH + H+ + 6-methyl-3-oxo-octanoyl-ACP <=> NADP + 6-methyl-3-hydroxy-octanoyl-ACP  (cytosol_0)
   Genes: (fig|749527.3.peg.1259) or (fig|749527.3.peg.2683) or (fig|749527.3.peg.3338)

138. 6-methyl-3-hydroxy-octanoyl-ACP hydro-lyase, EC 4.2.1.0
   6-methyl-3-hydroxy-octanoyl-ACP => H2O + 6-methyl-trans-oct-2-enoyl-ACP  (cytosol_0)
   Genes: unknown gene

139. 6-methyl-trans-oct-2-enoyl-ACP:NAD+ oxidoreductase (A-specific), EC 1.3.1.0
   NADH + H+ + 6-methyl-trans-oct-2-enoyl-ACP => NAD + 6-methyl-octanoyl-ACP  (cytosol_0)
   Genes: fig|749527.3.peg.406

140. 3-Oxooctodecanoyl-ACP:malonyl-[acyl-carrier-protein] C-acyltransferase (decarboxylating), EC 2.3.1.0
   hexadecanoyl-acp + Malonyl-acyl-carrierprotein- => CO2 + ACP + 3-Oxooctodecanoyl-ACP  (cytosol_0)
   Genes: (fig|749527.3.peg.3336) and (fig|749527.3.peg.3340)

141. 3-Hydroxyoctodecanoyl-ACP:NADP+ oxidoreductase, EC 1.1.1.0
   NADPH + H+ + 3-Oxooctodecanoyl-ACP <=> NADP + 3-Hydroxyoctodecanoyl-ACP  (cytosol_0)
   Genes: (fig|749527.3.peg.3338) or (fig|749527.3.peg.2683) or (fig|749527.3.peg.1259)

142. 8-methyl-nonanoyl-ACP:malonyl-[acyl-carrier-protein] C-acyltransferase (decarboxylating), EC 2.3.1.0
   Malonyl-acyl-carrierprotein- + 8-methyl-nonanoyl-ACP => CO2 + ACP + 10-methyl-3-oxo-undecanoyl-ACP  (cytosol_0)
   Genes: (fig|749527.3.peg.3340) and (fig|749527.3.peg.3336)

143. 10-methyl-3-oxo-undecanoyl-ACP:NADP+ oxidoreductase, EC 1.1.1.0
   NADPH + H+ + 10-methyl-3-oxo-undecanoyl-ACP <=> NADP + 10-methyl-3-hydroxy-undecanoyl-ACP  (cytosol_0)
   Genes: (fig|749527.3.peg.3338) or (fig|749527.3.peg.2683) or (fig|749527.3.peg.1259)

144. 10-methyl-undecanoyl-ACP:malonyl-[acyl-carrier-protein] C-acyltransferase (decarboxylating), EC 2.3.1.0
   Malonyl-acyl-carrierprotein- + 10-methyl-undecanoyl-ACP => CO2 + ACP + 12-methyl-3-oxo-tridecanoyl-ACP  (cytosol_0)
   Genes: (fig|749527.3.peg.3340) and (fig|749527.3.peg.3336)

145. 12-methyl-3-oxo-tridecanoyl-ACP:NADP+ oxidoreductase, EC 1.1.1.0
   NADPH + H+ + 12-methyl-3-oxo-tridecanoyl-ACP <=> NADP + 12-methyl-3-hydroxy-tridecanoyl-ACP  (cytosol_0)
   Genes: (fig|749527.3.peg.3338) or (fig|749527.3.peg.2683) or (fig|749527.3.peg.1259)

146. 5-methyl-3-oxo-hexanoyl-ACP:NADP+ oxidoreductase, EC 1.1.1.0
   NADPH + H+ + 5-methyl-3-oxo-hexanoyl-ACP <=> NADP + 5-methyl-3-hydroxy-hexanoyl-ACP  (cytosol_0)
   Genes: (fig|749527.3.peg.2683) or (fig|749527.3.peg.3338) or (fig|749527.3.peg.1259)

147. 5-methyl-3-hydroxy-hexanoyl-ACP hydro-lyase, EC 4.2.1.0
   5-methyl-3-hydroxy-hexanoyl-ACP => H2O + 5-methyl-trans-hex-2-enoyl-ACP  (cytosol_0)
   Genes: unknown gene

148. 5-methyl-trans-hex-2-enoyl-ACP:NAD+ oxidoreductase (A-specific), EC 1.3.1.0
   NADH + H+ + 5-methyl-trans-hex-2-enoyl-ACP => NAD + 5-methyl-hexanoyl-ACP  (cytosol_0)
   Genes: fig|749527.3.peg.406

149. 4-methyl-3-oxo-pentanoyl-ACP:NADP+ oxidoreductase, EC 1.1.1.0
   NADPH + H+ + 4-methyl-3-oxo-pentanoyl-ACP <=> NADP + 4-methyl-3-hydroxy-pentanoyl-ACP  (cytosol_0)
   Genes: (fig|749527.3.peg.2683) or (fig|749527.3.peg.3338) or (fig|749527.3.peg.1259)

150. 4-methyl-3-oxo-hexanoyl-ACP:NADP+ oxidoreductase, EC 1.1.1.0
   NADPH + H+ + 4-methyl-3-oxo-hexanoyl-ACP <=> NADP + 4-methyl-3-hydroxy-hexanoyl-ACP  (cytosol_0)
   Genes: (fig|749527.3.peg.2683) or (fig|749527.3.peg.3338) or (fig|749527.3.peg.1259)

151. 4-methyl-3-hydroxy-hexanoyl-ACP hydro-lyase, EC 4.2.1.0
   4-methyl-3-hydroxy-hexanoyl-ACP => H2O + 4-methyl-trans-hex-2-enoyl-ACP  (cytosol_0)
   Genes: unknown gene

152. 4-methyl-trans-hex-2-enoyl-ACP:NAD+ oxidoreductase (A-specific), EC 1.3.1.0
   NADH + H+ + 4-methyl-trans-hex-2-enoyl-ACP => NAD + 4-methyl-hexanoyl-ACP  (cytosol_0)
   Genes: fig|749527.3.peg.406

153. Lysophospholipase L1 (2-acylglycerophosphotidate, n-C18:0) (periplasm), EC 3.1.1.5
   H2O + 1-octadecanoyl-sn-glycerol 3-phosphate <=> H+ + Glycerol-3-phosphate + ocdca  (cytosol_0)
   Genes: fig|749527.3.peg.4482

154. Phosphatidylglycerol synthase (n-C16:0), EC 2.7.8.5
   Glycerol-3-phosphate + CDP-1,2-dihexadecanoylglycerol <=> CMP + Phosphatidylglycerophosphate dihexadecanoyl  (cytosol_0)
   Genes: (fig|749527.3.peg.3788) or (fig|749527.3.peg.849)

155. phosphatidylglycerol phosphate phosphatase (n-C16:0), EC 3.1.3.27
   H2O + Phosphatidylglycerophosphate dihexadecanoyl => Phosphate + H+ + Phosphatidylglycerol dihexadecanoyl  (cytosol_0)
   Genes: (fig|749527.3.peg.1866) or (fig|749527.3.peg.392)

156. Phosphatidylglycerol synthase (n-C18:1), EC 2.7.8.5
   Glycerol-3-phosphate + CDP-1,2-dioctadec-11-enoylglycerol <=> CMP + Phosphatidylglycerophosphate dioctadec-11-enoyl  (cytosol_0)
   Genes: (fig|749527.3.peg.849) or (fig|749527.3.peg.3788)

157. phosphatidylglycerol phosphate phosphatase (n-C18:1), EC 3.1.3.27
   H2O + Phosphatidylglycerophosphate dioctadec-11-enoyl => Phosphate + H+ + Phosphatidylglycerol dioctadec-11-enoyl  (cytosol_0)
   Genes: (fig|749527.3.peg.1866) or (fig|749527.3.peg.392)

158. Lysophospholipase L2 (2-acylglycerophosphotidate, n-C18:0), EC 3.1.1.5
   H2O + 2-octadecanoyl-sn-glycerol 3-phosphate <=> 2 H+ + Glycerol-3-phosphate + ocdca  (cytosol_0)
   Genes: fig|749527.3.peg.4482

159. isohexadecanoyl-CDPdiacylglycerol:sn-glycerol-3-phosphate 3-phosphatidyltransferase, EC 2.7.8.5
   Glycerol-3-phosphate + CDP-1,2-diisohexadecanoylglycerol <=> CMP + Diisohexadecanoylphosphatidylglycerophosphate  (cytosol_0)
   Genes: (fig|749527.3.peg.849) or (fig|749527.3.peg.3788)

160. isohexadecanoyl-Phosphatidylglycerophosphate phosphohydrolase, EC 3.1.3.27
   H2O + Diisohexadecanoylphosphatidylglycerophosphate => Phosphate + H+ + Diisohexadecanoylphosphatidylglycerol  (cytosol_0)
   Genes: (fig|749527.3.peg.1866) or (fig|749527.3.peg.392)

161. Lysophospholipase L2 (2-acylglycerophosphotidate, n-C16:1), EC 3.1.1.5
   H2O + 2-hexadec-9-enoyl-sn-glycerol 3-phosphate <=> 2 H+ + Glycerol-3-phosphate + hexadecenoate  (cytosol_0)
   Genes: fig|749527.3.peg.4482

162. glycerol-3-phosphate dehydrogenase (menaquinone-8), EC 1.1.99.5
   Glycerol-3-phosphate + Menaquinone 8 => Glycerone-phosphate + Menaquinol 8  (cytosol_0)
   Genes: (fig|749527.3.peg.2089) or ((fig|749527.3.peg.1763) and (fig|749527.3.peg.1764))

163. Glycerone phosphate phosphohydrolase (alkaline optimum), EC 3.1.3.1, 3.1.3.2
   H2O + Glycerone-phosphate => Phosphate + Glycerone  (cytosol_0)
   Genes: fig|749527.3.peg.1287

164. fumarate reductase, EC 1.3.99.1
   Fumarate + Menaquinol 8 <=> Succinate + Menaquinone 8  (cytosol_0)
   Genes: ((fig|749527.3.peg.5082) or (fig|749527.3.peg.2580) or (fig|749527.3.peg.1263)) or ((fig|749527.3.peg.2581) and unknown gene and (fig|749527.3.peg.5080) and unknown gene and (fig|749527.3.peg.5079) and (fig|749527.3.peg.2582)) or (((fig|749527.3.peg.5081) or (fig|749527.3.peg.2579)) and ((fig|749527.3.peg.1263) or (fig|749527.3.peg.2580) or (fig|749527.3.peg.5082)))

165. protoporphyrinogen oxidase (anaerobic), EC 1.3.3.4
   3 Fumarate + ProtoporphyrinogenIX <=> 3 Succinate + Protoporphyrin  (cytosol_0)
   Genes: fig|749527.3.peg.4442

166. fumarate reductase, EC 1.3.99.1
   Fumarate + 2-Demethylmenaquinol 8 <=> Succinate + 2-Demethylmenaquinone 8  (cytosol_0)
   Genes: ((fig|749527.3.peg.1263) or (fig|749527.3.peg.2580) or (fig|749527.3.peg.5082)) or ((fig|749527.3.peg.5079) and (fig|749527.3.peg.2582) and (fig|749527.3.peg.2581) and unknown gene and (fig|749527.3.peg.5080) and unknown gene) or (((fig|749527.3.peg.2579) or (fig|749527.3.peg.5081)) and ((fig|749527.3.peg.5082) or (fig|749527.3.peg.1263) or (fig|749527.3.peg.2580)))

167. quinone reductase, EC 1.6.5.2, 1.6.5.3
   NADH + H+ + 2-Demethylmenaquinone 8 => NAD + 2-Demethylmenaquinol 8  (cytosol_0)
   Genes: fig|749527.3.peg.3356

168. S-adenosylmethione:2-demethylmenaquinone methyltransferase
   S-Adenosyl-L-methionine + 2-Demethylmenaquinone 8 => S-Adenosyl-homocysteine + H+ + Menaquinone 8  (cytosol_0)
   Genes: unknown gene

169. S-Adenosyl-L-methionine:calmodulin-L-lysine N6-methyltransferase, EC 2.1.1.60
   S-Adenosyl-L-methionine + Calmodulin L-lysine <=> S-Adenosyl-homocysteine + H+ + Calmodulin N6-methyl-L-lysine  (cytosol_0)
   Genes: fig|749527.3.peg.1751

170. S Adenosyl L methionine unsaturated phospholipid methyltransferase methenylating, EC 2.1.1.16
   S-Adenosyl-L-methionine + Phospholipid olefinic fatty acid <=> S-Adenosyl-homocysteine + H+ + Phospholipid methylene fatty acid  (cytosol_0)
   Genes: fig|749527.3.peg.4458

171. S adenosyl L methionine E prop 1 ene 1 2 3 tricarboxylate 2 O methyltransferase, EC 2.1.1.144
   S-Adenosyl-L-methionine + trans-Aconitate <=> S-Adenosyl-homocysteine + (E)-3-(Methoxycarbonyl)pent-2-enedioate  (cytosol_0)
   Genes: fig|749527.3.peg.4609

172. NADH dehydrogenase (menaquinone-8 & 0 protons), EC 1.6.5.3
   NADH + H+ + Menaquinone 8 => NAD + Menaquinol 8  (cytosol_0)
   Genes: fig|749527.3.peg.3356

173. Malate dehydrogenase (menaquinone 8 as acceptor), EC 1.1.99.16
   L-Malate + Menaquinone 8 => Oxaloacetate + Menaquinol 8  (cytosol_0)
   Genes: fig|749527.3.peg.1724

174. threo-3-hydroxy-L-aspartate ammonia-lyase, EC 4.3.1.16
   L-threo-3-Hydroxyaspartate <=> NH3 + Oxaloacetate  (cytosol_0)
   Genes: fig|749527.3.peg.2562

175. citrate oxaloacetate lyase forming acetate from the pro S carboxymethyl group of citrate, EC 4.1.3.6
   Citrate <=> Acetate + Oxaloacetate  (cytosol_0)
   Genes: (fig|749527.3.peg.4185) or (fig|749527.3.peg.4186) or (fig|749527.3.peg.4184)

176. 4-Methylumbelliferyl-acetate acylhydrolase, EC 3.1.1.56
   H2O + 4-Methylumbelliferyl acetate <=> Acetate + H+ + Hymecromone  (cytosol_0)
   Genes: fig|749527.3.peg.715

177. L-Lactate dehydrogenase (menaquinone), EC 1.1.2.3
   L-Lactate + Menaquinone 8 => Pyruvate + Menaquinol 8  (cytosol_0)
   Genes: fig|749527.3.peg.3819

178. pyruvate ferredoxin oxidoreductase, EC 1.2.7.1
   CO2 + Acetyl-CoA + H+ + Reducedferredoxin <=> CoA + Pyruvate + Oxidizedferredoxin  (cytosol_0)
   Genes: fig|749527.3.peg.2347

179. 2-Acetolactate pyruvate-lyase (carboxylating), EC 2.2.1.6
   TPP + ALCTT <=> Pyruvate + 2-Hydroxyethyl-ThPP  (cytosol_0)
   Genes: ((fig|749527.3.peg.3417) or (fig|749527.3.peg.3177) or (fig|749527.3.peg.4539)) and ((fig|749527.3.peg.3416) or (fig|749527.3.peg.4538) or (fig|749527.3.peg.3178))

180. (S)-2-Aceto-2-hydroxybutanoate pyruvate-lyase (carboxylating), EC 2.2.1.6
   2-Oxobutyrate + 2-Hydroxyethyl-ThPP <=> TPP + 2-Aceto-2-hydroxybutanoate  (cytosol_0)
   Genes: ((fig|749527.3.peg.4538) or (fig|749527.3.peg.3416) or (fig|749527.3.peg.3178)) and ((fig|749527.3.peg.3177) or (fig|749527.3.peg.4539) or (fig|749527.3.peg.3417))

181. Ferredoxin:NADP+ oxidoreductase, EC 1.18.1.2
   NADP + H+ + Reducedferredoxin <=> NADPH + Oxidizedferredoxin  (cytosol_0)
   Genes: fig|749527.3.peg.3085

182. Phosphatidylglycerol synthase (n-C18:0), EC 2.7.8.5
   Glycerol-3-phosphate + CDP-1,2-dioctadecanoylglycerol <=> CMP + Phosphatidylglycerophosphate dioctadecanoyl  (cytosol_0)
   Genes: (fig|749527.3.peg.849) or (fig|749527.3.peg.3788)

183. phosphatidylglycerol phosphate phosphatase (n-C18:0), EC 3.1.3.27
   H2O + Phosphatidylglycerophosphate dioctadecanoyl => Phosphate + H+ + Phosphatidylglycerol dioctadecanoyl  (cytosol_0)
   Genes: (fig|749527.3.peg.1866) or (fig|749527.3.peg.392)

184. Lysophospholipase L2 (2-acylglycerophosphotidate, n-C16:0), EC 3.1.1.5
   H2O + 2-hexadecanoyl-sn-glycerol 3-phosphate <=> 2 H+ + Glycerol-3-phosphate + Palmitate  (cytosol_0)
   Genes: fig|749527.3.peg.4482

185. glycerol-3-phosphate acyltransferase (C14:0), EC 2.3.1.15
   Glycerol-3-phosphate + Myristoyl-ACP => ACP + 1-tetradecanoyl-sn-glycerol 3-phosphate  (cytosol_0)
   Genes: fig|749527.3.peg.2896

186. glycerol-3-phosphate acyltransferase (C18:1), EC 2.3.1.15
   2 H+ + Glycerol-3-phosphate + Octadecenoyl-ACP => ACP + 1-octadec-11-enoyl-sn-glycerol 3-phosphate  (cytosol_0)
   Genes: fig|749527.3.peg.2896

187. Phosphatidylglycerol synthase (n-C14:1), EC 2.7.8.5
   Glycerol-3-phosphate + CDP-1,2-ditetradec-7-enoylglycerol <=> CMP + Phosphatidylglycerophosphate ditetradec-7-enoyl  (cytosol_0)
   Genes: (fig|749527.3.peg.849) or (fig|749527.3.peg.3788)

188. phosphatidylglycerol phosphate phosphatase (n-C14:1), EC 3.1.3.27
   H2O + Phosphatidylglycerophosphate ditetradec-7-enoyl => Phosphate + H+ + Phosphatidylglycerol ditetradec-7-enoyl  (cytosol_0)
   Genes: (fig|749527.3.peg.1866) or (fig|749527.3.peg.392)

189. Lysophospholipase L2 (2-acylglycerophosphotidate, n-C14:0), EC 3.1.1.5
   H2O + 2-tetradecanoyl-sn-glycerol 3-phosphate <=> 2 H+ + Glycerol-3-phosphate + Myristic acid  (cytosol_0)
   Genes: fig|749527.3.peg.4482

190. glycerol-3-phosphate acyltransferase (C14:1), EC 2.3.1.15
   2 H+ + Glycerol-3-phosphate + Tetradecenoyl-ACP => ACP + 1-tetradec-7-enoyl-sn-glycerol 3-phosphate  (cytosol_0)
   Genes: fig|749527.3.peg.2896

191. Lysophospholipase L1 (2-acylglycerophosphotidate, n-C14:1) (periplasm), EC 3.1.1.5
   H2O + 1-tetradec-7-enoyl-sn-glycerol 3-phosphate => 2 H+ + Glycerol-3-phosphate + tetradecenoate  (cytosol_0)
   Genes: fig|749527.3.peg.4482

192. glycerol 3 phosphate acyl coa acyltransferase 16 0, EC 2.3.1.15
   H+ + Glycerol-3-phosphate + Palmitoyl-CoA => CoA + 1-hexadecanoyl-sn-glycerol 3-phosphate  (cytosol_0)
   Genes: fig|749527.3.peg.2896

193. Phosphatidylglycerol synthase (n-C14:0), EC 2.7.8.5
   Glycerol-3-phosphate + CDP-1,2-ditetradecanoylglycerol <=> CMP + Phosphatidylglycerophosphate ditetradecanoyl  (cytosol_0)
   Genes: (fig|749527.3.peg.3788) or (fig|749527.3.peg.849)

194. phosphatidylglycerol phosphate phosphatase (n-C14:0), EC 3.1.3.27
   H2O + Phosphatidylglycerophosphate ditetradecanoyl => Phosphate + H+ + Phosphatidylglycerol ditetradecanoyl  (cytosol_0)
   Genes: (fig|749527.3.peg.1866) or (fig|749527.3.peg.392)

195. glycerol-3-phosphate acyltransferase (C16:1), EC 2.3.1.15
   2 H+ + Glycerol-3-phosphate + Hexadecenoyl-ACP => ACP + 1-hexadec-9-enoyl-sn-glycerol 3-phosphate  (cytosol_0)
   Genes: fig|749527.3.peg.2896

196. Lysophospholipase L1 (2-acylglycerophosphotidate, n-C16:1) (periplasm), EC 3.1.1.5
   H2O + 1-hexadec-9-enoyl-sn-glycerol 3-phosphate <=> 2 H+ + Glycerol-3-phosphate + hexadecenoate  (cytosol_0)
   Genes: fig|749527.3.peg.4482

197. glycerol-3-phosphate acyltransferase (C16:0), EC 2.3.1.15
   2 H+ + Glycerol-3-phosphate + Palmitoyl-ACP => ACP + 1-hexadecanoyl-sn-glycerol 3-phosphate  (cytosol_0)
   Genes: fig|749527.3.peg.2896

198. isotetradecanoyl-CDPdiacylglycerol:sn-glycerol-3-phosphate 3-phosphatidyltransferase, EC 2.7.8.5
   Glycerol-3-phosphate + CDP-1,2-diisotetradecanoylglycerol <=> CMP + Diisotetradecanoylphosphatidylglycerophosphate  (cytosol_0)
   Genes: (fig|749527.3.peg.849) or (fig|749527.3.peg.3788)

199. isotetradecanoyl-Phosphatidylglycerophosphate phosphohydrolase, EC 3.1.3.27
   H2O + Diisotetradecanoylphosphatidylglycerophosphate => Phosphate + H+ + Diisotetradecanoylphosphatidylglycerol  (cytosol_0)
   Genes: (fig|749527.3.peg.1866) or (fig|749527.3.peg.392)

200. Phosphatidylglycerol synthase (n-C12:0), EC 2.7.8.5
   Glycerol-3-phosphate + CDP-1,2-didodecanoylglycerol <=> CMP + Phosphatidylglycerophosphate didodecanoyl  (cytosol_0)
   Genes: (fig|749527.3.peg.849) or (fig|749527.3.peg.3788)

201. phosphatidylglycerol phosphate phosphatase (n-C14:0), EC 3.1.3.27
   H2O + Phosphatidylglycerophosphate didodecanoyl => Phosphate + H+ + Phosphatidylglycerol didodecanoyl  (cytosol_0)
   Genes: (fig|749527.3.peg.1866) or (fig|749527.3.peg.392)

202. Phosphatidylglycerol synthase (n-C16:1), EC 2.7.8.5
   Glycerol-3-phosphate + CDP-1,2-dihexadec-9-enoylglycerol <=> CMP + Phosphatidylglycerophosphate dihexadec-9-enoyl  (cytosol_0)
   Genes: (fig|749527.3.peg.3788) or (fig|749527.3.peg.849)

203. phosphatidylglycerol phosphate phosphatase (n-C16:1), EC 3.1.3.27
   H2O + Phosphatidylglycerophosphate dihexadec-9-enoyl => Phosphate + H+ + Phosphatidylglycerol dihexadec-9-enoyl  (cytosol_0)
   Genes: (fig|749527.3.peg.1866) or (fig|749527.3.peg.392)

204. Lysophospholipase L1 (2-acylglycerophosphoethanolamine, n-C16:1) (periplasm), EC 3.1.1.5
   H2O + 1-Acyl-sn-glycero-3-phosphoethanolamine hexadec-9-enoyl <=> H+ + Glycerophosphoethanolamine + hexadecenoate  (cytosol_0)
   Genes: fig|749527.3.peg.4482

205. Lysophospholipase L2 (2-acylglycerophosphoethanolamine, n-C12:0), EC 3.1.1.5
   H2O + 2-Acyl-sn-glycero-3-phosphoethanolamine dodecanoyl <=> H+ + Glycerophosphoethanolamine + ddca  (cytosol_0)
   Genes: fig|749527.3.peg.4482

206. Lysophospholipase L1 (2-acylglycerophosphoethanolamine, n-C18:1) (periplasm), EC 3.1.1.5
   H2O + L-2-Lysophosphatidylethanolamine <=> H+ + Glycerophosphoethanolamine + octadecenoate  (cytosol_0)
   Genes: fig|749527.3.peg.4482

207. Lysophospholipase L2 (2-acylglycerophosphoethanolamine, n-C16:0), EC 3.1.1.5
   H2O + 2-Acyl-sn-glycero-3-phosphoethanolamine (n-C16:0) <=> H+ + Palmitate + Glycerophosphoethanolamine  (cytosol_0)
   Genes: fig|749527.3.peg.4482

208. Lysophospholipase L1 (2-acylglycerophosphoglycerol, n-C16:0) (periplasm), EC 3.1.1.5
   H2O + 1-Acyl-sn-glycero-3-phosphoglycerol hexadecanoyl <=> H+ + Palmitate + Glycerophosphoglycerol  (cytosol_0)
   Genes: fig|749527.3.peg.4482

209. Lysophospholipase L2 (2-acylglycerophosphoglycerol, n-C16:0), EC 3.1.1.5
   H2O + 2-Acyl-sn-glycero-3-phosphoglycerol hexadecanoyl <=> H+ + Palmitate + Glycerophosphoglycerol  (cytosol_0)
   Genes: fig|749527.3.peg.4482

210. Lysophospholipase L1 (2-acylglycerophosphoethanolamine, n-C16:0) (periplasm), EC 3.1.1.5
   H2O + 1-Acyl-sn-glycero-3-phosphoethanolamine hexadecanoyl <=> H+ + Palmitate + Glycerophosphoethanolamine  (cytosol_0)
   Genes: fig|749527.3.peg.4482

211. Lysophospholipase L2 (2-acylglycerophosphoethanolamine, n-C18:1), EC 3.1.1.5
   H2O + 2-Acyl-sn-glycero-3-phosphoethanolamine octadec-11-enoyl <=> H+ + Glycerophosphoethanolamine + octadecenoate  (cytosol_0)
   Genes: fig|749527.3.peg.4482

212. Lysophospholipase L2 (2-acylglycerophosphoethanolamine, n-C14:0), EC 3.1.1.5
   H2O + 2-Acyl-sn-glycero-3-phosphoethanolamine tetradecanoyl <=> H+ + Glycerophosphoethanolamine + Myristic acid  (cytosol_0)
   Genes: fig|749527.3.peg.4482

213. Lysophospholipase L2 (2-acylglycerophosphoethanolamine, n-C18:0), EC 3.1.1.5
   H2O + 2-Acyl-sn-glycero-3-phosphoethanolamine (n-C18:0) <=> H+ + Glycerophosphoethanolamine + ocdca  (cytosol_0)
   Genes: fig|749527.3.peg.4482

214. Lysophospholipase L1 (2-acylglycerophosphoethanolamine, n-C14:0) (periplasm), EC 3.1.1.5
   H2O + 1-Acyl-sn-glycero-3-phosphoethanolamine tetradecanoyl <=> H+ + Glycerophosphoethanolamine + Myristic acid  (cytosol_0)
   Genes: fig|749527.3.peg.4482

215. Lysophospholipase L1 (2-acylglycerophosphoethanolamine, n-C12:0) (periplasm), EC 3.1.1.5
   H2O + 1-Acyl-sn-glycero-3-phosphoethanolamine dodecanoyl <=> H+ + Glycerophosphoethanolamine + ddca  (cytosol_0)
   Genes: fig|749527.3.peg.4482

216. Lysophospholipase L1 (2-acylglycerophosphoethanolamine, n-C14:1) (periplasm), EC 3.1.1.5
   H2O + 1-Acyl-sn-glycero-3-phosphoethanolamine tetradec-7-enoyl <=> H+ + Glycerophosphoethanolamine + tetradecenoate  (cytosol_0)
   Genes: fig|749527.3.peg.4482

217. Lysophospholipase L2 (2-acylglycerophosphoethanolamine, n-C16:1), EC 3.1.1.5
   H2O + 2-Acyl-sn-glycero-3-phosphoethanolamine hexadec-9-enoyl <=> H+ + Glycerophosphoethanolamine + hexadecenoate  (cytosol_0)
   Genes: fig|749527.3.peg.4482

218. Lysophospholipase L1 (2-acylglycerophosphoglycerol, n-C16:1) (periplasm), EC 3.1.1.5
   H2O + 1-Acyl-sn-glycero-3-phosphoglycerol hexadec-9-enoyl <=> H+ + Glycerophosphoglycerol + hexadecenoate  (cytosol_0)
   Genes: fig|749527.3.peg.4482

219. Glycerophosphodiester phosphodiesterase (Glycerophosphoglycerol), EC 3.1.4.46
   H2O + Glycerophosphoglycerol => H+ + Glycerol-3-phosphate + Glycerol  (cytosol_0)
   Genes: (fig|749527.3.peg.1405) or (fig|749527.3.peg.1761)

220. Lysophospholipase L2 (2-acylglycerophosphoglycerol, n-C12:0), EC 3.1.1.5
   H2O + 2-Acyl-sn-glycero-3-phosphoglycerol dodecanoyl <=> H+ + ddca + Glycerophosphoglycerol  (cytosol_0)
   Genes: fig|749527.3.peg.4482

221. Lysophospholipase L1 (2-acylglycerophosphoglycerol, n-C12:0) (periplasm), EC 3.1.1.5
   H2O + 1-Acyl-sn-glycero-3-phosphoglycerol dodecanoyl <=> H+ + ddca + Glycerophosphoglycerol  (cytosol_0)
   Genes: fig|749527.3.peg.4482

222. Lysophospholipase L1 (2-acylglycerophosphoglycerol, n-C18:0) (periplasm), EC 3.1.1.5
   H2O + 1-Acyl-sn-glycero-3-phosphoglycerol octadecanoyl <=> H+ + ocdca + Glycerophosphoglycerol  (cytosol_0)
   Genes: fig|749527.3.peg.4482

223. Lysophospholipase L2 (2-acylglycerophosphoglycerol, n-C18:0), EC 3.1.1.5
   H2O + 2-Acyl-sn-glycero-3-phosphoglycerol octadecanoyl <=> H+ + ocdca + Glycerophosphoglycerol  (cytosol_0)
   Genes: fig|749527.3.peg.4482

224. Phospholipase A1 (phosphatidate, n-C18:0) (periplasm), EC 3.1.1.32
   H+ + ocdca + 2-octadecanoyl-sn-glycerol 3-phosphate => H2O + 1,2-dioctadecanoyl-sn-glycerol 3-phosphate  (cytosol_0)
   Genes: unknown gene

225. CDP-diacylglycerol synthetase (n-C18:0), EC 2.7.7.41
   CTP + 1,2-dioctadecanoyl-sn-glycerol 3-phosphate <=> PPi + H+ + CDP-1,2-dioctadecanoylglycerol  (cytosol_0)
   Genes: (fig|749527.3.peg.3787) or (fig|749527.3.peg.3282)

226. Phosphatidylserine syntase (n-C18:0), EC 2.7.8.8
   L-Serine + CDP-1,2-dioctadecanoylglycerol => CMP + 2 H+ + phosphatidylserine dioctadecanoyl  (cytosol_0)
   Genes: fig|749527.3.peg.696

227. Phosphatidylserine decarboxylase (n-C18:0), EC 4.1.1.65
   2 H+ + phosphatidylserine dioctadecanoyl <=> CO2 + phosphatidylethanolamine dioctadecanoyl  (cytosol_0)
   Genes: fig|749527.3.peg.5086

228. CDP-Diacylglycerol pyrophostatase (n-C18:0), EC 3.6.1.26
   H2O + CDP-1,2-dioctadecanoylglycerol => CMP + H+ + 1,2-dioctadecanoyl-sn-glycerol 3-phosphate  (cytosol_0)
   Genes: fig|749527.3.peg.3091

229. diacylglycerol kinase (n-C18:0), EC 2.7.1.107
   ATP + 1,2-Diacyl-sn-glycerol dioctadecanoyl <=> ADP + 1,2-dioctadecanoyl-sn-glycerol 3-phosphate  (cytosol_0)
   Genes: fig|749527.3.peg.2897

230. Lysophospholipase L1 (2-acylglycerophosphoglycerol, n-C14:1) (periplasm), EC 3.1.1.5
   H2O + 1-Acyl-sn-glycero-3-phosphoglycerol tetradec-7-enoyl <=> H+ + Glycerophosphoglycerol + tetradecenoate  (cytosol_0)
   Genes: fig|749527.3.peg.4482

231. Lysophospholipase L2 (2-acylglycerophosphoglycerol, n-C14:0), EC 3.1.1.5
   H2O + 2-Acyl-sn-glycero-3-phosphoglycerol tetradecanoyl <=> H+ + Glycerophosphoglycerol + Myristic acid  (cytosol_0)
   Genes: fig|749527.3.peg.4482

232. Lysophospholipase L2 (2-acylglycerophosphoglycerol, n-C18:1), EC 3.1.1.5
   H2O + 2-Acyl-sn-glycero-3-phosphoglycerol octadec-11-enoyl <=> H+ + Glycerophosphoglycerol + octadecenoate  (cytosol_0)
   Genes: fig|749527.3.peg.4482

233. Lysophospholipase L1 (2-acylglycerophosphoglycerol, n-C14:0) (periplasm), EC 3.1.1.5
   H2O + 1-Acyl-sn-glycero-3-phosphoglycerol tetradecanoyl <=> H+ + Glycerophosphoglycerol + Myristic acid  (cytosol_0)
   Genes: fig|749527.3.peg.4482

234. Lysophospholipase L1 (2-acylglycerophosphoglycerol, n-C18:1) (periplasm), EC 3.1.1.5
   H2O + 1-Acyl-sn-glycero-3-phosphoglycerol octadec-11-enoyl <=> H+ + Glycerophosphoglycerol + octadecenoate  (cytosol_0)
   Genes: fig|749527.3.peg.4482

235. Lysophospholipase L2 (2-acylglycerophosphoglycerol, n-C16:1), EC 3.1.1.5
   H2O + 2-Acyl-sn-glycero-3-phosphoglycerol hexadec-9-enoyl <=> H+ + Glycerophosphoglycerol + hexadecenoate  (cytosol_0)
   Genes: fig|749527.3.peg.4482

236. fatty-acid--CoA ligase (hexadecenoate), peroxisomal
   ATP + CoA + hexadecenoate => PPi + AMP + Hexadecenoyl-CoA  (cytosol_0)
   Genes: fig|749527.3.peg.3622

237. fatty-acid--CoA ligase (octadecenoate)
   ATP + CoA + octadecenoate => PPi + AMP + Octadecenoyl-CoA  (cytosol_0)
   Genes: fig|749527.3.peg.3622

238. citrate hydroxymutase, EC 4.2.1.3
   Citrate <=> Isocitrate  (cytosol_0)
   Genes: unknown genes and ((fig|749527.3.peg.390) or (fig|749527.3.peg.3223)) and (fig|749527.3.peg.390) and (fig|749527.3.peg.3223)

239. carbamate hydro-lyase, EC 4.2.1.104
   H2O + Cyanate => Carbamate  (cytosol_0)
   Genes: fig|749527.3.peg.2518

240. DNA replication
   => DNA replication  (cytosol_0)
   Genes: ((fig|749527.3.peg.2917) or (fig|749527.3.peg.483)) and ((fig|749527.3.peg.3870) or (fig|749527.3.peg.2240)) and unknown gene and (fig|749527.3.peg.2294) and (fig|749527.3.peg.2278) and (fig|749527.3.peg.3071) and (fig|749527.3.peg.4494) and (fig|749527.3.peg.3344) and (fig|749527.3.peg.2641) and (fig|749527.3.peg.5269) and (fig|749527.3.peg.386) and unknown genes and (fig|749527.3.peg.1747) and (fig|749527.3.peg.5271) and (fig|749527.3.peg.3155) and unknown gene and (fig|749527.3.peg.5272) and (fig|749527.3.peg.722)

241. ATP:guanidinoethyyl-methyl-phosphate phosphotransferase, EC 2.7.3.7
   ATP + Guanidinoethyl methyl phosphate <=> ADP + H+ + N'-Phosphoguanidinoethyl methyl phosphate  (cytosol_0)
   Genes: fig|749527.3.peg.4741

242. Sulfate adenyltransferase
   H2O + ATP + GTP + Sulfate <=> Phosphate + PPi + GDP + H+ + APS  (cytosol_0)
   Genes: (fig|749527.3.peg.5371) and (fig|749527.3.peg.5372)

243. AMP sulfite thioredoxin disulfide oxidoreductaseadenosine 5 phosphosulfate forming, EC 1.8.4.10
   APS + trdrd => AMP + H+ + Sulfite + trdox  (cytosol_0)
   Genes: unknown gene and (fig|749527.3.peg.1344)

244. peptide-methionine:thioredoxin-disulfide S-oxidoreductase, EC 1.8.4.12
   H2O + trdox + Peptide-L-methionine <=> trdrd + Peptide-L-methionine (R)-S-oxide  (cytosol_0)
   Genes: fig|749527.3.peg.3651

245. O3 acetyl L serine thiosulfate 2 amino 2 carboxyethyltransferase reducing L cysteine forming, EC 2.5.1.47, 2.5.1.49
   H2S2O3 + O-Acetyl-L-serine + trdrd => Acetate + H+ + Sulfite + L-Cysteine + trdox  (cytosol_0)
   Genes: fig|749527.3.peg.4825

246. hydrogen peroxide reductase (thioredoxin), EC 1.11.1.-
   H2O2 + trdrd => 2 H2O + trdox  (cytosol_0)
   Genes: fig|749527.3.peg.4527

247. O-Succinylbenzoyl-CoA 1,4-dihydroxy-2-naphthoate-lyase, EC 4.1.3.36
   Succinylbenzoyl-CoA => CoA + 1-4-Dihydroxy-2-naphthoate  (cytosol_0)
   Genes: fig|749527.3.peg.1789

248. ATP:D-ribose-5-phosphate 1-phosphotransferase, EC 2.7.1.18
   ATP + H+ + ribose-5-phosphate <=> ADP + Ribose 1,5-bisphosphate  (cytosol_0)
   Genes: fig|749527.3.peg.4091

249. succinate dehyrdogenase
   FADH2 + Ubiquinone-8 => FAD + H+ + Ubiquinol-8  (cytosol_0)
   Genes: (((fig|749527.3.peg.5081) or (fig|749527.3.peg.2579)) and ((fig|749527.3.peg.2580) or (fig|749527.3.peg.1263) or (fig|749527.3.peg.5082))) or (fig|749527.3.peg.2582) or (fig|749527.3.peg.2581)

250. rxn03463, EC 2.4.99.8
   CMP-N-acetylneuraminate + GT1a <=> CMP + H+ + GQ1  (cytosol_0)
   Genes: fig|749527.3.peg.1869

251. Lactose galactohydrolase, EC 3.2.1.108, 3.2.1.23
   H2O + LACT <=> D-Glucose + Galactose  (cytosol_0)
   Genes: (fig|749527.3.peg.590) or (fig|749527.3.peg.590)

252. D-Glucose-1-phosphate:D-glucose-1-phosphate 6-phosphotransferase, EC 2.7.1.41
   2 H+ + 2 Glucose-1-phosphate <=> D-Glucose + D-glucose-1,6-biphosphate  (cytosol_0)
   Genes: fig|749527.3.peg.1611

253. D glucose aldose ketose isomerase, EC 5.3.1.5
   D-Glucose <=> D-Fructose  (cytosol_0)
   Genes: (fig|749527.3.peg.1999) or (fig|749527.3.peg.2878)

254. ATP:D-fructose 6-phosphotransferase, EC 2.7.1.1, 2.7.1.4
   ATP + D-Fructose <=> ADP + H+ + D-fructose-6-phosphate  (cytosol_0)
   Genes: fig|749527.3.peg.3864

255. ADP:D-fructose-6-phosphate 1-phosphotransferase, EC 2.7.1.146
   ADP + D-fructose-6-phosphate <=> AMP + 2 H+ + D-fructose-1,6-bisphosphate  (cytosol_0)
   Genes: fig|749527.3.peg.90

256. D-Mannitol-1-phosphate:NAD+ 5-oxidoreductase, EC 1.1.1.17
   NAD + D-mannitol-1-phosphate <=> NADH + H+ + D-fructose-6-phosphate  (cytosol_0)
   Genes: ((fig|749527.3.peg.2037) or (fig|749527.3.peg.2687)) or ((fig|749527.3.peg.2037) or (fig|749527.3.peg.2687))

257. D mannose 6 phosphate aldose ketose isomerase, EC 5.3.1.8
   D-mannose-6-phosphate <=> D-fructose-6-phosphate  (cytosol_0)
   Genes: (fig|749527.3.peg.1011) or (fig|749527.3.peg.1542)

258. D glucose 6 phosphate aldose ketose isomerase, EC 5.3.1.9
   D-glucose-6-phosphate <=> D-fructose-6-phosphate  (cytosol_0)
   Genes: fig|749527.3.peg.2878

259. beta D fructose 2 6 bisphosphate 2 phosphohydrolase, EC 3.1.3.46
   H2O + D-Fructose 2,6-bisphosphate <=> Phosphate + 2 H+ + D-fructose-6-phosphate  (cytosol_0)
   Genes: (fig|749527.3.peg.3064) or (fig|749527.3.peg.710)

260. Amylomaltase (maltohexaose), EC 2.4.1.25
   Maltose + Maltohexaose <=> D-Glucose + Maltoheptaose  (cytosol_0)
   Genes: fig|749527.3.peg.2099

261. Maltodextrin phosphorylase (maltoheptaose)
   Phosphate + Maltoheptaose <=> Glucose-1-phosphate + Maltohexaose  (cytosol_0)
   Genes: fig|749527.3.peg.2097

262. Maltodextrin phosphorylase (maltopentaose)
   Phosphate + Maltopentaose <=> Glucose-1-phosphate + Maltotetraose  (cytosol_0)
   Genes: fig|749527.3.peg.2097

263. 1 4 alpha glucan branching enzyme
   Phosphate + Glycogen <=> Glucose-1-phosphate + glycogen(n-1)  (cytosol_0)
   Genes: (fig|749527.3.peg.2097) or (fig|749527.3.peg.2082)

264. Maltodextrin phosphorylase (maltohexaose)
   Phosphate + Maltohexaose <=> Glucose-1-phosphate + Maltopentaose  (cytosol_0)
   Genes: fig|749527.3.peg.2097

265. glycogen synthase (ADPGlc), EC 2.4.1.21
   ADPglucose + glycogen(n-1) <=> ADP + Glycogen  (cytosol_0)
   Genes: fig|749527.3.peg.2081

266. Gal beta1 3GalNAc beta1 4Gal beta1 4Glc beta1 1Cer galactohydrolase, EC 3.2.1.23
   H2O + GA1 <=> Galactose + GA2  (cytosol_0)
   Genes: fig|749527.3.peg.590

267. ATP:nucleoside-phosphate phosphotransferase, EC 2.7.4.4
   ATP + Nucleoside phosphate <=> ADP + NDP  (cytosol_0)
   Genes: fig|749527.3.peg.3892

268. Methyltransferase, EC 2.1.1.-
   S-Adenosyl-L-methionine + Tetrahydropteroyltri-L-glutamate => S-Adenosyl-homocysteine + H+ + 5-Methyltetrahydropteroyltri-L-glutamate  (cytosol_0)
   Genes: fig|749527.3.peg.4478

269. diacylglycerol kinase (n-C14:1), EC 2.7.1.107
   ATP + 1,2-Diacyl-sn-glycerol ditetradec-7-enoyl <=> ADP + 1,2-ditetradec-7-enoyl-sn-glycerol 3-phosphate  (cytosol_0)
   Genes: fig|749527.3.peg.2897

270. CDP-diacylglycerol synthetase (n-C14:1), EC 2.7.7.41
   CTP + 1,2-ditetradec-7-enoyl-sn-glycerol 3-phosphate <=> PPi + H+ + CDP-1,2-ditetradec-7-enoylglycerol  (cytosol_0)
   Genes: (fig|749527.3.peg.3282) or (fig|749527.3.peg.3787)

271. CDP-Diacylglycerol pyrophostatase (n-C14:1), EC 3.6.1.26
   H2O + CDP-1,2-ditetradec-7-enoylglycerol => CMP + H+ + 1,2-ditetradec-7-enoyl-sn-glycerol 3-phosphate  (cytosol_0)
   Genes: fig|749527.3.peg.3091

272. Phosphatidylserine syntase (n-C14:1), EC 2.7.8.8
   L-Serine + CDP-1,2-ditetradec-7-enoylglycerol => CMP + 2 H+ + phosphatidylserine ditetradec-7-enoyl  (cytosol_0)
   Genes: fig|749527.3.peg.696

273. Phosphatidylserine decarboxylase (n-C14:1), EC 4.1.1.65
   2 H+ + phosphatidylserine ditetradec-7-enoyl <=> CO2 + phosphatidylethanolamine ditetradec-7-enoyl  (cytosol_0)
   Genes: fig|749527.3.peg.5086

274. Formate:dihydrofolate ligase (ADP-forming), EC 6.3.4.17
   ATP + Formate + Dihydrofolate <=> ADP + Phosphate + 10-Formyldihydrofolate  (cytosol_0)
   Genes: fig|749527.3.peg.1899

275. FMNH2-dependent monooxygenase (sulfoacetate)
   O2 + FMNH2 + Sulfoacetate => H2O + Glyoxalate + FMN + H+ + Sulfite  (cytosol_0)
   Genes: fig|749527.3.peg.2382